A KEGG organism pathway
Organism: Desulfocurvibacter africanus subsp. africanus (Prokaryotes > Bacteria > Thermodesulfobacteriota > Desulfocurvibacter)
Derived from the reference map by orthology, which does not show that the pathway is active here.
Only part of this genome's gene assignments is listed here.

## Reaction sequence 1
Step 1: D-Glucose 1-phosphate <=> dTDP-glucose. dTTP + D-Glucose 1-phosphate <=> Diphosphate + dTDP-glucose (R02328, EC 2.7.7.24). Catalysed by glucose-1-phosphate thymidylyltransferase: Desaf_1014, Desaf_1280.
Step 2: dTDP-glucose <=> dTDP-4-oxo-6-deoxy-D-glucose. dTDP-glucose <=> dTDP-4-oxo-6-deoxy-D-glucose + H2O (R06513, EC 4.2.1.46). Catalysed by dTDP-glucose 4,6-dehydratase: Desaf_1013, Desaf_2132.
Step 3: dTDP-4-oxo-6-deoxy-D-glucose <=> dTDP-4-dehydro-beta-L-rhamnose (R06514, EC 5.1.3.13). Catalysed by dTDP-4-dehydrorhamnose 3,5-epimerase: Desaf_0481, Desaf_1015.
Step 4: dTDP-4-dehydro-beta-L-rhamnose <=> dTDP-L-rhamnose. dTDP-L-rhamnose + NADP+ <=> dTDP-4-dehydro-beta-L-rhamnose + NADPH + H+ (R02777, EC 1.1.1.133). Catalysed by dTDP-4-dehydrorhamnose reductase: Desaf_2131.

## Reaction sequence 2 (genes listed for only part of it)
Step 1: Chorismate <=> Anthranilate. Chorismate + Ammonia <=> Anthranilate + Pyruvate + H2O (R00985, EC 4.1.3.27). Catalysed by anthranilate synthase component I: Desaf_1876; anthranilate synthase component II: Desaf_1875. Alternatively: Chorismate + L-Glutamine <=> Anthranilate + Pyruvate + L-Glutamate (R00986, EC 4.1.3.27). Catalysed by anthranilate synthase component I: Desaf_1876; anthranilate synthase component II: Desaf_1875.
Step 2: Anthranilate <=> N-(5-Phospho-D-ribosyl)anthranilate. Reaction R01073.
Step 3: N-(5-Phospho-D-ribosyl)anthranilate <=> 1-(2-Carboxyphenylamino)-1-deoxy-D-ribulose 5-phosphate. Reaction R03509.
Step 4: 1-(2-Carboxyphenylamino)-1-deoxy-D-ribulose 5-phosphate <=> Indoleglycerol phosphate. Reaction R03508.
Step 5: Indoleglycerol phosphate <=> L-Tryptophan. L-Serine + Indoleglycerol phosphate <=> L-Tryptophan + D-Glyceraldehyde 3-phosphate + H2O (R02722, EC 4.2.1.20). Catalysed by tryptophan synthase alpha chain: Desaf_1870.

## Reaction sequence 3
Step 1: Dimethylallyl diphosphate + Isopentenyl diphosphate <=> Geranyl diphosphate. Dimethylallyl diphosphate + Isopentenyl diphosphate <=> Diphosphate + Geranyl diphosphate (R01658, EC 2.5.1.1). Catalysed by geranylgeranyl diphosphate synthase, type II: Desaf_2969.
Step 2: Geranyl diphosphate + Isopentenyl diphosphate <=> trans,trans-Farnesyl diphosphate. Geranyl diphosphate + Isopentenyl diphosphate <=> Diphosphate + trans,trans-Farnesyl diphosphate (R02003, EC 2.5.1.10). Catalysed by geranylgeranyl diphosphate synthase, type II: Desaf_2969.
Step 3: trans,trans-Farnesyl diphosphate + Isopentenyl diphosphate <=> Geranylgeranyl diphosphate. trans,trans-Farnesyl diphosphate + Isopentenyl diphosphate <=> Diphosphate + Geranylgeranyl diphosphate (R02061, EC 2.5.1.29). Catalysed by geranylgeranyl diphosphate synthase, type II: Desaf_2969.

## Reaction sequence 4 (genes listed for only part of it)
Step 1: D-Glyceraldehyde 3-phosphate + Pyruvate <=> 1-Deoxy-D-xylulose 5-phosphate. Pyruvate + D-Glyceraldehyde 3-phosphate <=> 1-Deoxy-D-xylulose 5-phosphate + CO2 (R05636, EC 2.2.1.7). Catalysed by 1-deoxy-D-xylulose-5-phosphate synthase: Desaf_2970.
Step 2: 1-Deoxy-D-xylulose 5-phosphate <=> 2-C-Methyl-D-erythritol 4-phosphate. 2-C-Methyl-D-erythritol 4-phosphate + NADP+ <=> 1-Deoxy-D-xylulose 5-phosphate + NADPH + H+ (R05688, EC 1.1.1.267). Catalysed by 1-deoxy-D-xylulose-5-phosphate reductoisomerase: Desaf_2658.
Step 3: 2-C-Methyl-D-erythritol 4-phosphate <=> 4-(Cytidine 5'-diphospho)-2-C-methyl-D-erythritol. 2-C-Methyl-D-erythritol 4-phosphate + CTP <=> 4-(Cytidine 5'-diphospho)-2-C-methyl-D-erythritol + Diphosphate (R05633, EC 2.7.7.60). Catalysed by 2-C-methyl-D-erythritol 4-phosphate cytidylyltransferase / 2-C-methyl-D-erythritol 2,4-cyclodiphosphate synthase: Desaf_2485.
Step 4: 4-(Cytidine 5'-diphospho)-2-C-methyl-D-erythritol <=> 2-Phospho-4-(cytidine 5'-diphospho)-2-C-methyl-D-erythritol. Reaction R05634.
Step 5: 2-Phospho-4-(cytidine 5'-diphospho)-2-C-methyl-D-erythritol <=> 2-C-Methyl-D-erythritol 2,4-cyclodiphosphate. 2-Phospho-4-(cytidine 5'-diphospho)-2-C-methyl-D-erythritol <=> 2-C-Methyl-D-erythritol 2,4-cyclodiphosphate + CMP (R05637, EC 4.6.1.12). Catalysed by 2-C-methyl-D-erythritol 4-phosphate cytidylyltransferase / 2-C-methyl-D-erythritol 2,4-cyclodiphosphate synthase: Desaf_2485.
Step 6: 2-C-Methyl-D-erythritol 2,4-cyclodiphosphate <=> 1-Hydroxy-2-methyl-2-butenyl 4-diphosphate. 2-C-Methyl-D-erythritol 2,4-cyclodiphosphate + 2 Reduced ferredoxin <=> 1-Hydroxy-2-methyl-2-butenyl 4-diphosphate + H2O + 2 Oxidized ferredoxin (R08689, EC 1.17.7.1). Catalysed by (E)-4-hydroxy-3-methylbut-2-enyl-diphosphate synthase: Desaf_2964. Alternatively: 1-Hydroxy-2-methyl-2-butenyl 4-diphosphate + H2O + Oxidized flavodoxin <=> 2-C-Methyl-D-erythritol 2,4-cyclodiphosphate + Reduced flavodoxin (R10859, EC 1.17.7.3). Catalysed by (E)-4-hydroxy-3-methylbut-2-enyl-diphosphate synthase: Desaf_2964.
Step 7: 1-Hydroxy-2-methyl-2-butenyl 4-diphosphate <=> Isopentenyl diphosphate. 1-Hydroxy-2-methyl-2-butenyl 4-diphosphate + 2 Reduced ferredoxin + 2 H+ <=> Isopentenyl diphosphate + 2 Oxidized ferredoxin + H2O (R05884, EC 1.17.7.4). Catalysed by 4-hydroxy-3-methylbut-2-en-1-yl diphosphate reductase: Desaf_0184.
Step 8: Isopentenyl diphosphate <=> Dimethylallyl diphosphate (R01123, EC 5.3.3.2). Catalysed by isopentenyl-diphosphate Delta-isomerase: Desaf_3087.

## Reaction sequence 5 (genes listed for only part of it)
Step 1: D-Glucose 1-phosphate <=> ADP-glucose. Reaction R00948.
Step 2: ADP-glucose <=> Amylose. ADP-glucose + Amylose <=> ADP + Amylose (R02421, EC 2.4.1.21). Catalysed by starch synthase: Desaf_0147.
Step 3: Amylose <=> Starch (R02110, EC 2.4.1.18). Catalysed by 1,4-alpha-glucan branching enzyme: Desaf_0145.
Step 4: Starch <=> Maltodextrin. Reaction R11261.
Step 5: Maltodextrin <=> 1-alpha-D-[(1->4)-alpha-D-Glucosyl](n-1)-alpha-D-glucopyranoside. Reaction R01824.
Step 6: 1-alpha-D-[(1->4)-alpha-D-Glucosyl](n-1)-alpha-D-glucopyranoside <=> alpha,alpha-Trehalose. 1-alpha-D-[(1->4)-alpha-D-Glucosyl](n-1)-alpha-D-glucopyranoside + H2O <=> alpha,alpha-Trehalose + Maltodextrin (R11256, EC 3.2.1.141). Catalysed by maltooligosyltrehalose trehalohydrolase: Desaf_2973, Desaf_3393.

## Further reactions
  trans-Anhydromevalonate 5-phosphate <=> Isopentenyl phosphate. trans-Anhydromevalonate 5-phosphate <=> Isopentenyl phosphate + CO2 (R12895, EC 4.1.1.126). Catalysed by flavin prenyltransferase: Desaf_3028.
  3-Methyl-2-oxobutanoic acid <=> L-Valine. L-Valine + 2-Oxoglutarate <=> 3-Methyl-2-oxobutanoic acid + L-Glutamate (R01214, EC 2.6.1.42). Catalysed by branched-chain amino acid aminotransferase: Desaf_0028, Desaf_0050.
  (S)-3-Methyl-2-oxopentanoic acid <=> L-Isoleucine. L-Isoleucine + 2-Oxoglutarate <=> (S)-3-Methyl-2-oxopentanoic acid + L-Glutamate (R02199, EC 2.6.1.42). Catalysed by branched-chain amino acid aminotransferase: Desaf_0028, Desaf_0050.
  3-(Imidazol-4-yl)-2-oxopropyl phosphate <=> L-Histidinol phosphate. L-Histidinol phosphate + 2-Oxoglutarate <=> 3-(Imidazol-4-yl)-2-oxopropyl phosphate + L-Glutamate (R03243, EC 2.6.1.9). Catalysed by histidinol-phosphate aminotransferase: Desaf_1964, Desaf_2034.
  L-Glutamate <=> L-Glutamyl-tRNA(Glu). tRNA(Glu) + L-Glutamate + ATP <=> L-Glutamyl-tRNA(Glu) + Diphosphate + AMP (R05578, EC 6.1.1.17). Catalysed by glutamyl-tRNA synthetase: Desaf_1207, Desaf_2369.
  (S)-4-Amino-5-oxopentanoate <=> 5-Aminolevulinate. 5-Aminolevulinate <=> (S)-4-Amino-5-oxopentanoate (R02272, EC 5.4.3.8). Catalysed by glutamate-1-semialdehyde 2,1-aminomutase: Desaf_1776.
  Hydroxymethylbilane <=> Uroporphyrinogen III. Hydroxymethylbilane <=> Uroporphyrinogen III + H2O (R03165, EC 4.2.1.75). Catalysed by uroporphyrinogen III methyltransferase / synthase: Desaf_1011.
  Glycolate + Oxygen <=> Glyoxylate + Hydrogen peroxide (R00475, EC 1.1.3.15). Catalysed by glycolate dehydrogenase FAD-linked subunit: Desaf_3657; glycolate dehydrogenase iron-sulfur subunit: Desaf_2182.
  GTP <=> 2,5-Diamino-6-(5-phospho-D-ribosylamino)pyrimidin-4(3H)-one. GTP + 4 H2O <=> Formate + 2,5-Diamino-6-(5-phospho-D-ribosylamino)pyrimidin-4(3H)-one + 2 Orthophosphate (R00425, EC 3.5.4.25). Catalysed by 3,4-dihydroxy 2-butanone 4-phosphate synthase / GTP cyclohydrolase II: Desaf_2342.
  D-Ribulose 5-phosphate <=> L-3,4-Dihydroxybutan-2-one 4-phosphate. D-Ribulose 5-phosphate <=> L-3,4-Dihydroxybutan-2-one 4-phosphate + Formate (R07281, EC 4.1.99.12). Catalysed by 3,4-dihydroxy 2-butanone 4-phosphate synthase / GTP cyclohydrolase II: Desaf_2342.
  Riboflavin <=> FMN. ATP + Riboflavin <=> ADP + FMN (R00549, EC 2.7.1.26). Catalysed by riboflavin kinase / FMN adenylyltransferase: Desaf_1308.
  FMN <=> FAD. ATP + FMN <=> Diphosphate + FAD (R00161, EC 2.7.7.2). Catalysed by riboflavin kinase / FMN adenylyltransferase: Desaf_1308.
  Demethylmenaquinol <=> Menaquinol. Demethylmenaquinol + S-Adenosyl-L-methionine <=> Menaquinol + S-Adenosyl-L-homocysteine (R09736, EC 2.1.1.163). Catalysed by demethylmenaquinone methyltransferase / 2-methoxy-6-polyprenyl-1,4-benzoquinol methylase: Desaf_1767.
  4-Hydroxy-3-polyprenylbenzoate <=> 2-Polyprenylphenol. 2-Polyprenylphenol + CO2 <=> 4-Hydroxy-3-polyprenylbenzoate (R04985, EC 4.1.1.98). Catalysed by 4-hydroxy-3-polyprenylbenzoate decarboxylase: Desaf_1283; flavin prenyltransferase: Desaf_3028.
  2-Methoxy-6-all-trans-polyprenyl-1,4-benzoquinol <=> 5-Methoxy-2-methyl-3-(all-trans-polyprenyl)benzene-1,4-diol. S-Adenosyl-L-methionine + 2-Methoxy-6-all-trans-polyprenyl-1,4-benzoquinol <=> S-Adenosyl-L-homocysteine + 5-Methoxy-2-methyl-3-(all-trans-polyprenyl)benzene-1,4-diol (R09737, EC 2.1.1.201). Catalysed by demethylmenaquinone methyltransferase / 2-methoxy-6-polyprenyl-1,4-benzoquinol methylase: Desaf_1767.
  D-Fructose 6-phosphate <=> D-Mannose 6-phosphate. D-Mannose 6-phosphate <=> D-Fructose 6-phosphate (R00772, EC 5.3.1.8). Catalysed by mannose-1-phosphate guanylyltransferase / mannose-6-phosphate isomerase: Desaf_1382.
  D-Mannose 6-phosphate <=> D-Mannose 1-phosphate (R01818, EC 5.4.2.8). Catalysed by phosphomannomutase / phosphoglucomutase: Desaf_2414.
  D-Mannose 1-phosphate <=> GDP-mannose. GTP + D-Mannose 1-phosphate <=> Diphosphate + GDP-mannose (R00885, EC 2.7.7.13). Catalysed by mannose-1-phosphate guanylyltransferase / mannose-6-phosphate isomerase: Desaf_1382.
  Uroporphyrinogen III <=> Precorrin 2. 2 S-Adenosyl-L-methionine + Uroporphyrinogen III <=> 2 S-Adenosyl-L-homocysteine + Precorrin 2 (R03194, EC 2.1.1.107). Catalysed by uroporphyrinogen III methyltransferase / synthase: Desaf_1011.
  Anthraniloyl-CoA <=> 2-Methylquinolin-4-ol. Anthraniloyl-CoA + 2 Malonyl-CoA <=> 2-Methylquinolin-4-ol + 3 CO2 + 3 CoA (R12049, EC 2.3.1.-). Catalysed by acyl carrier protein: Desaf_3683.
  Indoleglycerol phosphate <=> Indole. Indoleglycerol phosphate <=> Indole + D-Glyceraldehyde 3-phosphate (R02340, EC 4.2.1.20). Catalysed by tryptophan synthase alpha chain: Desaf_1870.
  2,3,4,5-Tetrahydrodipicolinate <=> LL-2,6-Diaminoheptanedioate. LL-2,6-Diaminoheptanedioate + 2-Oxoglutarate <=> 2,3,4,5-Tetrahydrodipicolinate + L-Glutamate + H2O (R07613, EC 2.6.1.83). Catalysed by LL-diaminopimelate aminotransferase: Desaf_3033.
  meso-2,6-Diaminoheptanedioate <=> L-Lysine. meso-2,6-Diaminoheptanedioate <=> L-Lysine + CO2 (R00451, EC 4.1.1.20). Catalysed by diaminopimelate decarboxylase: Desaf_3042.
  Acetyl-CoA + Oxaloacetate <=> Citrate. Citrate + CoA <=> Acetyl-CoA + H2O + Oxaloacetate (R00351, EC 2.3.3.3). Catalysed by citrate (Re)-synthase: Desaf_0832.
  Citrate <=> cis-Aconitate. Citrate <=> cis-Aconitate + H2O (R01325, EC 4.2.1.3). Catalysed by aconitate hydratase: Desaf_0345.
  cis-Aconitate <=> Isocitrate. Isocitrate <=> cis-Aconitate + H2O (R01900, EC 4.2.1.3). Catalysed by aconitate hydratase: Desaf_0345.
  (S)-Malate <=> Glyoxylate. (S)-Malate + CoA <=> Acetyl-CoA + H2O + Glyoxylate (R00472, EC 2.3.3.9). Catalysed by malate synthase: Desaf_1719.
  L-Glutamine <=> Carbamoyl phosphate. 2 ATP + L-Glutamine + HCO3- + H2O <=> 2 ADP + Orthophosphate + L-Glutamate + Carbamoyl phosphate (R00575, EC 6.3.5.5). Catalysed by carbamoyl-phosphate synthase small subunit: Desaf_0140.
  Carbamoyl phosphate <=> L-Citrulline. Carbamoyl phosphate + L-Ornithine <=> Orthophosphate + L-Citrulline (R01398, EC 2.1.3.3). Catalysed by ornithine carbamoyltransferase: Desaf_2797.
  L-Aspartate 4-semialdehyde <=> L-Homoserine. L-Homoserine + NAD+ <=> L-Aspartate 4-semialdehyde + NADH + H+ (R01773, EC 1.1.1.3). Catalysed by homoserine dehydrogenase: Desaf_2664.
  L-Aspartate 4-semialdehyde <=> L-Homoserine. L-Homoserine + NADP+ <=> L-Aspartate 4-semialdehyde + NADPH + H+ (R01775, EC 1.1.1.3). Catalysed by homoserine dehydrogenase: Desaf_2664.
  O-Phospho-L-homoserine <=> L-Threonine. O-Phospho-L-homoserine + H2O <=> L-Threonine + Orthophosphate (R01466, EC 4.2.3.1). Catalysed by threonine synthase: Desaf_3212.
  Phenylpyruvate <=> L-Phenylalanine. L-Phenylalanine + 2-Oxoglutarate <=> Phenylpyruvate + L-Glutamate (R00694, EC 2.6.1.1, 2.6.1.9). Catalysed by aspartate aminotransferase: Desaf_0973; histidinol-phosphate aminotransferase: Desaf_1964, Desaf_2034; aspartate aminotransferase: Desaf_1752.
  Fe-coproporphyrin III <=> Heme. Fe-coproporphyrin III + 2 S-Adenosyl-L-methionine <=> Heme + 2 CO2 + 2 5'-Deoxyadenosine + 2 L-Methionine (R12002, EC 1.3.98.6). Catalysed by AdoMet-dependent heme synthase: Desaf_2642.
  O-Acetyl-L-serine + Hydrogen sulfide <=> L-Cysteine. O-Acetyl-L-serine + Hydrogen sulfide <=> L-Cysteine + Acetate (R00897, EC 2.5.1.47). Catalysed by cysteine synthase: Desaf_1274.
  trans,trans-Farnesyl diphosphate <=> di-trans,poly-cis-Undecaprenyl diphosphate. trans,trans-Farnesyl diphosphate + 8 Isopentenyl diphosphate <=> di-trans,poly-cis-Undecaprenyl diphosphate + 8 Diphosphate (R06447, EC 2.5.1.31). Catalysed by undecaprenyl diphosphate synthase: Desaf_0176.
  trans,trans-Farnesyl diphosphate <=> all-trans-Octaprenyl diphosphate. trans,trans-Farnesyl diphosphate + 5 Isopentenyl diphosphate <=> all-trans-Octaprenyl diphosphate + 5 Diphosphate (R09248, EC 2.5.1.90). Catalysed by octaprenyl-diphosphate synthase: Desaf_1764.
  S-Farnesyl protein <=> Protein C-terminal S-farnesyl-L-cysteine. S-Farnesyl protein + H2O <=> Protein C-terminal S-farnesyl-L-cysteine + Peptide (R09845, EC 3.4.24.84). Catalysed by STE24 endopeptidase: Desaf_1096.
  Acyl-carrier protein + Malonyl-CoA <=> Malonyl-[acyl-carrier protein]. Malonyl-CoA + Acyl-carrier protein <=> CoA + Malonyl-[acyl-carrier protein] (R01626, EC 2.3.1.39). Catalysed by [acyl-carrier-protein] S-malonyltransferase: Desaf_2740.
  Acetaldehyde <=> Acetate. Acetaldehyde + NAD+ + H2O <=> Acetate + NADH + H+ (R00710, EC 1.2.1.3). Catalysed by aldehyde dehydrogenase (NAD+): Desaf_1265.
  Acetate <=> Acetyl-CoA. ATP + Acetate + CoA <=> AMP + Diphosphate + Acetyl-CoA (R00235, EC 6.2.1.1). Catalysed by acetyl-CoA synthetase: Desaf_0322.
  Malonyl-CoA <=> Dodecanoyl-[acyl-carrier protein]. Malonyl-CoA + Acetyl-CoA <=> Dodecanoyl-[acyl-carrier protein] (R11671). Catalysed by enoyl-[acyl-carrier protein] reductase I: Desaf_3205; [acyl-carrier-protein] S-malonyltransferase: Desaf_2740.
  L-Aspartate <=> Oxaloacetate. L-Aspartate + 2-Oxoglutarate <=> Oxaloacetate + L-Glutamate (R00355, EC 2.6.1.1). Catalysed by aspartate aminotransferase: Desaf_0973; aspartate aminotransferase: Desaf_1752.
  Pyruvate <=> Phosphoenolpyruvate. ATP + Pyruvate + H2O <=> AMP + Phosphoenolpyruvate + Orthophosphate (R00199, EC 2.7.9.2). Catalysed by pyruvate, water dikinase: Desaf_0721, Desaf_3337.
  Pyruvate <=> Phosphoenolpyruvate. ATP + Pyruvate <=> ADP + Phosphoenolpyruvate (R00200, EC 2.7.1.40). Catalysed by pyruvate kinase: Desaf_3687.
  Pyruvate <=> Acetyl-CoA. 2 Reduced ferredoxin + Acetyl-CoA + CO2 + 2 H+ <=> 2 Oxidized ferredoxin + Pyruvate + CoA (R01196, EC 1.2.7.1, 1.2.7.11). Catalysed by 2-oxoglutarate/2-oxoacid ferredoxin oxidoreductase subunit alpha: Desaf_1086, Desaf_3716; 2-oxoglutarate/2-oxoacid ferredoxin oxidoreductase subunit beta: Desaf_1087, Desaf_3715; pyruvate-ferredoxin/flavodoxin oxidoreductase: Desaf_2186.
  4-Coumarate <=> 4-Hydroxystyrene. 4-Coumarate <=> 4-Hydroxystyrene + CO2 (R02952, EC 4.1.1.102). Catalysed by flavin prenyltransferase: Desaf_3028.
  L-Tyrosine <=> 3-(4-Hydroxyphenyl)pyruvate. L-Tyrosine + 2-Oxoglutarate <=> 3-(4-Hydroxyphenyl)pyruvate + L-Glutamate (R00734, EC 2.6.1.1, 2.6.1.9). Catalysed by aspartate aminotransferase: Desaf_0973; histidinol-phosphate aminotransferase: Desaf_1964, Desaf_2034; aspartate aminotransferase: Desaf_1752.
  Dimethylallyl diphosphate <=> tRNA containing 6-isopentenyladenosine. Dimethylallyl diphosphate + tRNA adenine <=> Diphosphate + tRNA containing 6-isopentenyladenosine (R01122, EC 2.5.1.75). Catalysed by tRNA dimethylallyltransferase: Desaf_2991.
  Dimethylallyl diphosphate <=> 1-Hydroxy-2-methyl-2-butenyl 4-diphosphate. Dimethylallyl diphosphate + 2 Oxidized ferredoxin + H2O <=> 1-Hydroxy-2-methyl-2-butenyl 4-diphosphate + 2 Reduced ferredoxin + 2 H+ (R08210, EC 1.17.7.4). Catalysed by 4-hydroxy-3-methylbut-2-en-1-yl diphosphate reductase: Desaf_0184.
  Chorismate <=> 3-[(1-Carboxyvinyl)oxy]benzoate. Chorismate <=> 3-[(1-Carboxyvinyl)oxy]benzoate + H2O (R10666, EC 4.2.1.151). Catalysed by chorismate dehydratase: Desaf_1720.
  Cyclic dehypoxanthine futalosine <=> 1,4-Dihydroxy-6-naphthoate. Cyclic dehypoxanthine futalosine <=> 1,4-Dihydroxy-6-naphthoate + Glycerone (R08589, EC 4.1.99.29). Catalysed by 5,8-dihydroxy-2-naphthoate synthase: Desaf_1724.
  Futalosine <=> Dehypoxanthine futalosine. Futalosine + H2O <=> Dehypoxanthine futalosine + Hypoxanthine (R08587, EC 3.2.2.26). Catalysed by futalosine hydrolase: Desaf_1765.
  2-Oxoglutarate <=> Succinyl-CoA. 2 Reduced ferredoxin + Succinyl-CoA + CO2 + 2 H+ <=> 2 Oxidized ferredoxin + 2-Oxoglutarate + CoA (R01197, EC 1.2.7.11, 1.2.7.3). Catalysed by 2-oxoglutarate/2-oxoacid ferredoxin oxidoreductase subunit alpha: Desaf_1086, Desaf_3716; 2-oxoglutarate/2-oxoacid ferredoxin oxidoreductase subunit beta: Desaf_1087, Desaf_3715.
  L-Glutamate <=> N-Acetyl-L-glutamate. Acetyl-CoA + L-Glutamate <=> CoA + N-Acetyl-L-glutamate (R00259, EC 2.3.1.1). Catalysed by amino-acid N-acetyltransferase: Desaf_2100.
  N-Acetyl-L-glutamate <=> N-Acetyl-L-glutamate 5-phosphate. ATP + N-Acetyl-L-glutamate <=> ADP + N-Acetyl-L-glutamate 5-phosphate (R02649, EC 2.7.2.8). Catalysed by acetylglutamate kinase: Desaf_2689.
  3-Phospho-D-glycerate <=> 3-Phospho-D-glyceroyl phosphate. ATP + 3-Phospho-D-glycerate <=> ADP + 3-Phospho-D-glyceroyl phosphate (R01512, EC 2.7.2.3). Catalysed by phosphoglycerate kinase: Desaf_3085.
  2-Oxo-5-methylthiopentanoic acid <=> Homomethionine. 2-Oxo-5-methylthiopentanoic acid + L-Amino acid <=> Homomethionine + 2-Oxo acid (R08622, EC 2.6.1.-). Catalysed by branched-chain amino acid aminotransferase: Desaf_0028, Desaf_0050.
  Ammonia <=> L-Glutamine. L-Glutamine + H2O <=> L-Glutamate + Ammonia (R00256, EC 6.3.5.5). Catalysed by carbamoyl-phosphate synthase small subunit: Desaf_0140.
  Links D-Glyceraldehyde and D-Glycerate. D-Glyceraldehyde + NAD+ + H2O <=> D-Glycerate + NADH + H+ (R01752, EC 1.2.1.3). Catalysed by aldehyde dehydrogenase (NAD+): Desaf_1265.
  ADP <=> ATP. ATP + NDP <=> ADP + Nucleoside triphosphate (R00331, EC 2.7.4.6). Catalysed by nucleoside-diphosphate kinase: Desaf_2143.
  sn-Glycerol 3-phosphate <=> Glycerone phosphate. sn-Glycerol 3-phosphate + NAD+ <=> Glycerone phosphate + NADH + H+ (R00842, EC 1.1.1.94). Catalysed by glycerol-3-phosphate dehydrogenase (NAD(P)+): Desaf_1778.
  sn-Glycerol 3-phosphate <=> Glycerone phosphate. sn-Glycerol 3-phosphate + NADP+ <=> Glycerone phosphate + NADPH + H+ (R00844, EC 1.1.1.94). Catalysed by glycerol-3-phosphate dehydrogenase (NAD(P)+): Desaf_1778.
  2-Polyprenyl-6-methoxy-1,4-benzoquinone <=> 2-Polyprenyl-3-methyl-6-methoxy-1,4-benzoquinone. 2-Polyprenyl-6-methoxy-1,4-benzoquinone + S-Adenosyl-L-methionine <=> 2-Polyprenyl-3-methyl-6-methoxy-1,4-benzoquinone + S-Adenosyl-L-homocysteine (R08774). Catalysed by demethylmenaquinone methyltransferase / 2-methoxy-6-polyprenyl-1,4-benzoquinol methylase: Desaf_1767.
  D-Fructose 1,6-bisphosphate <=> Glycerone phosphate + D-Glyceraldehyde 3-phosphate (R01068, EC 4.1.2.13). Catalysed by fructose-bisphosphate aldolase / 2-amino-3,7-dideoxy-D-threo-hept-6-ulosonate synthase: Desaf_1881.
  D-Glyceraldehyde 3-phosphate <=> 3-Phospho-D-glyceroyl phosphate. D-Glyceraldehyde 3-phosphate + Orthophosphate + NAD+ <=> 3-Phospho-D-glyceroyl phosphate + NADH + H+ (R01061, EC 1.2.1.12). Catalysed by glyceraldehyde 3-phosphate dehydrogenase (phosphorylating): Desaf_0187, Desaf_2392.
  D-Glyceraldehyde 3-phosphate + D-Fructose 6-phosphate <=> D-Erythrose 4-phosphate + D-Xylulose 5-phosphate. D-Fructose 6-phosphate + D-Glyceraldehyde 3-phosphate <=> D-Erythrose 4-phosphate + D-Xylulose 5-phosphate (R01067, EC 2.2.1.1). Catalysed by transketolase: Desaf_2455.
  D-Glyceraldehyde 3-phosphate + Sedoheptulose 7-phosphate <=> D-Xylulose 5-phosphate + D-Ribose 5-phosphate. Sedoheptulose 7-phosphate + D-Glyceraldehyde 3-phosphate <=> D-Ribose 5-phosphate + D-Xylulose 5-phosphate (R01641, EC 2.2.1.1). Catalysed by transketolase: Desaf_2455.
  D-Ribose 5-phosphate <=> 5-Phospho-alpha-D-ribose 1-diphosphate. ATP + D-Ribose 5-phosphate <=> AMP + 5-Phospho-alpha-D-ribose 1-diphosphate (R01049, EC 2.7.6.1). Catalysed by ribose-phosphate pyrophosphokinase: Desaf_2308.
  D-Ribose 5-phosphate <=> D-Ribulose 5-phosphate (R01056, EC 5.3.1.6). Catalysed by ribose 5-phosphate isomerase A: Desaf_0306; ribose 5-phosphate isomerase B: Desaf_2092.
  L-Aspartate 4-semialdehyde + 6-Deoxy-5-ketofructose 1-phosphate <=> 2-Amino-3,7-dideoxy-D-threo-hept-6-ulosonic acid. L-Aspartate 4-semialdehyde + 6-Deoxy-5-ketofructose 1-phosphate <=> 2-Amino-3,7-dideoxy-D-threo-hept-6-ulosonic acid + Hydroxypyruvaldehyde phosphate (R08568, EC 2.2.1.10). Catalysed by fructose-bisphosphate aldolase / 2-amino-3,7-dideoxy-D-threo-hept-6-ulosonate synthase: Desaf_1881.
  Indole <=> L-Tryptophan. L-Serine + Indole <=> L-Tryptophan + H2O (R00674, EC 4.2.1.20). Catalysed by tryptophan synthase alpha chain: Desaf_1870.
  L-Arginine <=> Urea + L-Ornithine. L-Arginine + H2O <=> L-Ornithine + Urea (R00551, EC 3.5.3.1). Catalysed by arginase: Desaf_0114.
  D-Glucose 1-phosphate <=> alpha-D-Glucose 6-phosphate (R00959, EC 5.4.2.2). Catalysed by phosphoglucomutase: Desaf_0487; phosphomannomutase / phosphoglucomutase: Desaf_2414.
  6-Phospho-D-gluconate <=> D-Ribulose 5-phosphate. 6-Phospho-D-gluconate + NADP+ <=> D-Ribulose 5-phosphate + CO2 + NADPH + H+ (R01528, EC 1.1.1.44). Catalysed by 6-phosphogluconate dehydrogenase: Desaf_0287, Desaf_2530.
  6-Phospho-D-gluconate <=> D-Ribulose 5-phosphate. 6-Phospho-D-gluconate + NAD+ <=> D-Ribulose 5-phosphate + CO2 + NADH + H+ (R10221, EC 1.1.1.343). Catalysed by 6-phosphogluconate dehydrogenase: Desaf_0287, Desaf_2530.
  D-Glucose 1-phosphate <=> D-Glucose 6-phosphate (R08639, EC 5.4.2.2). Catalysed by phosphoglucomutase: Desaf_0487; phosphomannomutase / phosphoglucomutase: Desaf_2414.
  D-Glucose 6-phosphate <=> D-Glucose. ATP + D-Glucose <=> ADP + D-Glucose 6-phosphate (R00299, EC 2.7.1.2). Catalysed by glucokinase: Desaf_1509.
  D-Glucose 6-phosphate <=> 1D-myo-Inositol 3-phosphate (R07324, EC 5.5.1.4). Catalysed by myo-inositol-1-phosphate synthase: Desaf_1363.
  1D-myo-Inositol 3-phosphate <=> myo-Inositol. 1D-myo-Inositol 3-phosphate + H2O <=> myo-Inositol + Orthophosphate (R01187, EC 3.1.3.25). Catalysed by myo-inositol-1(or 4)-monophosphatase: Desaf_3088.
  Starch <=> D-Glucose 1-phosphate. Starch + Orthophosphate <=> Amylose + D-Glucose 1-phosphate (R02111, EC 2.4.1.1). Catalysed by glycogen phosphorylase: Desaf_0159; 4-alpha-glucanotransferase: Desaf_0926.
  Starch <=> Maltose + Dextrin. Starch <=> Dextrin + Maltose (R02112, EC 3.2.1.1). Catalysed by maltose alpha-D-glucosyltransferase / alpha-amylase: Desaf_2975.
  Maltodextrin <=> Maltose. Maltodextrin + H2O <=> Maltose (R11262, EC 3.2.1.1). Catalysed by maltose alpha-D-glucosyltransferase / alpha-amylase: Desaf_2975.
  Succinate <=> Fumarate. Quinone + Succinate <=> Hydroquinone + Fumarate (R02164, EC 1.3.5.1). Catalysed by succinate dehydrogenase flavoprotein subunit: Desaf_1687.
  L-Threonine <=> Glycine. L-Threonine <=> Glycine + Acetaldehyde (R00751, EC 4.1.2.48). Catalysed by threonine aldolase: Desaf_0563.
  Aminofructose 6-phosphate <=> Iminoerythrose 4-phosphate. Aminofructose 6-phosphate + D-Ribose 5-phosphate <=> Iminoerythrose 4-phosphate + Sedoheptulose 7-phosphate (R06590, EC 2.2.1.1). Catalysed by transketolase: Desaf_2455.
  IMP <=> 1-(5'-Phosphoribosyl)-5-formamido-4-imidazolecarboxamide. IMP + H2O <=> 1-(5'-Phosphoribosyl)-5-formamido-4-imidazolecarboxamide (R01127, EC 3.5.4.10). Catalysed by phosphoribosylaminoimidazolecarboxamide formyltransferase / IMP cyclohydrolase: Desaf_1854.
  Xanthosine 5'-phosphate <=> Xanthine. Xanthosine 5'-phosphate + Diphosphate <=> Xanthine + 5-Phospho-alpha-D-ribose 1-diphosphate (R02142, EC 2.4.2.22). Catalysed by xanthine phosphoribosyltransferase: Desaf_1264.
  Xanthosine <=> Xanthine. Xanthosine + Orthophosphate <=> Xanthine + alpha-D-Ribose 1-phosphate (R02297, EC 2.4.2.1). Catalysed by purine-nucleoside phosphorylase: Desaf_2266.
  L-Asparagine <=> L-Aspartate. L-Asparagine + H2O <=> L-Aspartate + Ammonia (R00485, EC 3.5.1.1). Catalysed by L-asparaginase: Desaf_3371.
  Sulfate <=> Adenylyl sulfate. ATP + Sulfate <=> Diphosphate + Adenylyl sulfate (R00529, EC 2.7.7.4). Catalysed by sulfate adenylyltransferase: Desaf_2972.
  L-Asparagine <=> L-Aspartate. ATP + L-Aspartate + L-Glutamine + H2O <=> AMP + Diphosphate + L-Asparagine + L-Glutamate (R00578, EC 6.3.5.4). Catalysed by asparagine synthase (glutamine-hydrolysing): Desaf_1392, Desaf_3712.
  (S)-Lactate <=> Pyruvate. (S)-Lactate + NAD+ <=> Pyruvate + NADH + H+ (R00703, EC 1.1.1.27). Catalysed by L-lactate dehydrogenase: Desaf_0594.
  L-Leucine <=> 4-Methyl-2-oxopentanoate. L-Leucine + 2-Oxoglutarate <=> 4-Methyl-2-oxopentanoate + L-Glutamate (R01090, EC 2.6.1.42). Catalysed by branched-chain amino acid aminotransferase: Desaf_0028, Desaf_0050.
  beta-D-Glucose <=> beta-D-Glucose 6-phosphate. ATP + beta-D-Glucose <=> ADP + beta-D-Glucose 6-phosphate (R01600, EC 2.7.1.2). Catalysed by glucokinase: Desaf_1509.
  alpha-D-Glucose <=> alpha-D-Glucose 6-phosphate. ATP + alpha-D-Glucose <=> ADP + alpha-D-Glucose 6-phosphate (R01786, EC 2.7.1.2). Catalysed by glucokinase: Desaf_1509.
  N-Acetylornithine <=> N-Acetyl-L-glutamate 5-semialdehyde. N-Acetylornithine + 2-Oxoglutarate <=> N-Acetyl-L-glutamate 5-semialdehyde + L-Glutamate (R02283, EC 2.6.1.11). Catalysed by acetylornithine/N-succinyldiaminopimelate aminotransferase: Desaf_0157.
  1-(5-Phospho-D-ribosyl)-5-amino-4-imidazolecarboxylate <=> 1-(5'-Phosphoribosyl)-5-amino-4-(N-succinocarboxamide)-imidazole. ATP + 1-(5-Phospho-D-ribosyl)-5-amino-4-imidazolecarboxylate + L-Aspartate <=> ADP + Orthophosphate + 1-(5'-Phosphoribosyl)-5-amino-4-(N-succinocarboxamide)-imidazole (R04591, EC 6.3.2.6). Catalysed by phosphoribosylaminoimidazole-succinocarboxamide synthase: Desaf_3204.
  1-(5'-Phosphoribosyl)-5-amino-4-imidazolecarboxamide <=> 1-(5'-Phosphoribosyl)-5-formamido-4-imidazolecarboxamide. 10-Formyltetrahydrofolate + 1-(5'-Phosphoribosyl)-5-amino-4-imidazolecarboxamide <=> Tetrahydrofolate + 1-(5'-Phosphoribosyl)-5-formamido-4-imidazolecarboxamide (R04560, EC 2.1.2.3). Catalysed by phosphoribosylaminoimidazolecarboxamide formyltransferase / IMP cyclohydrolase: Desaf_1854.
  2-Octaprenyl-6-methoxy-1,4-benzoquinone <=> 2-Octaprenyl-3-methyl-6-methoxy-1,4-benzoquinone. 2-Octaprenyl-6-methoxy-1,4-benzoquinone + S-Adenosyl-L-methionine <=> 2-Octaprenyl-3-methyl-6-methoxy-1,4-benzoquinone + S-Adenosyl-L-homocysteine (R04990). Catalysed by demethylmenaquinone methyltransferase / 2-methoxy-6-polyprenyl-1,4-benzoquinol methylase: Desaf_1767.
  dTDP-6-deoxy-beta-L-talose <=> dTDP-L-rhamnose (R10279, EC 5.1.3.25). Catalysed by dTDP-L-rhamnose 4-epimerase: Desaf_1350.
  UDP-glucose <=> D-Glucose 1-phosphate. UTP + D-Glucose 1-phosphate <=> Diphosphate + UDP-glucose (R00289, EC 2.7.7.9). Catalysed by UTP--glucose-1-phosphate uridylyltransferase: Desaf_0875, Desaf_3280.

## Other genes on the map
  Desaf_2351: Phosphate acyltransferase [K03621; EC 2.3.1.274]

This pathway is Biosynthesis of secondary metabolites - Desulfocurvibacter africanus subsp. africanus.
KEGG pathway daf01110
Class: Pathway map

## Modules complete in this genome
  Lysine biosynthesis, DAP aminotransferase pathway, aspartate => lysine (M00527)
  Valine/isoleucine biosynthesis, pyruvate => valine / 2-oxobutanoate => isoleucine (M00019)
  Cysteine biosynthesis, serine => cysteine (M00021)
  Tryptophan biosynthesis, chorismate => tryptophan (M00023)
  C10-C20 isoprenoid biosynthesis, bacteria (M00364)
  Heme biosynthesis, archaea, siroheme => heme (M00847)
  dTDP-L-Rha biosynthesis, Glc-1P => dTDP-L-Rha (M00793)

## Related pathways
  Glycolysis / Gluconeogenesis; Citrate cycle (TCA cycle); Pentose phosphate pathway; Ascorbate and aldarate metabolism; Mycolic acid biosynthesis; Ubiquinone and other terpenoid-quinone biosynthesis; Arginine biosynthesis; Purine metabolism; Alanine, aspartate and glutamate metabolism; Glycine, serine and threonine metabolism; Monobactam biosynthesis; Cysteine and methionine metabolism; Valine, leucine and isoleucine degradation; Valine, leucine and isoleucine biosynthesis; Lysine biosynthesis; Carbapenem biosynthesis; Histidine metabolism; Tryptophan metabolism; Phenylalanine, tyrosine and tryptophan biosynthesis; Novobiocin biosynthesis; Cyanoamino acid metabolism; Starch and sucrose metabolism; Streptomycin biosynthesis; Polyketide sugar unit biosynthesis; Acarbose and validamycin biosynthesis; Glycerophospholipid metabolism; Glyoxylate and dicarboxylate metabolism; Butanoate metabolism; Riboflavin metabolism; Pantothenate and CoA biosynthesis; Porphyrin metabolism; Terpenoid backbone biosynthesis; Sesquiterpenoid and triterpenoid biosynthesis
